# Cardiolipin Biosynthesis CL(i-12:0/i-12:0/21:0/22:0) (SMP0375985)

Organism: Homo sapiens
Category: Metabolite Pathway / Metabolic

## Description
Cardiolipin (CL) is an important component of the inner mitochondrial membrane where it constitutes about 20% of the total lipid composition. It is essential for the optimal function of numerous enzymes that are involved in mitochondrial energy metabolism (Wikipedia). Cardiolipin biosynthesis occurs mainly in the mitochondria, but there also exists an alternative synthesis route for CDP-diacylglycerol that takes place in the endoplasmic reticulum. This second route may supplement this pathway. All membrane-localized enzymes are coloured dark green in the image. First, dihydroxyacetone phosphate (or glycerone phosphate) from glycolysis is used by the cytosolic enzyme glycerol-3-phosphate dehydrogenase [NAD(+)] to synthesize sn-glycerol 3-phosphate. Second, the mitochondrial outer membrane enzyme glycerol-3-phosphate acyltransferase esterifies an acyl-group to the sn-1 position of sn-glycerol 3-phosphate to form 1-acyl-sn-glycerol 3-phosphate (lysophosphatidic acid or LPA). Third, the enzyme 1-acyl-sn-glycerol-3-phosphate acyltransferase converts LPA into phosphatidic acid (PA or 1,2-diacyl-sn-glycerol 3-phosphate) by esterifying an acyl-group to the sn-2 position of the glycerol backbone. PA is then transferred to the inner mitochondrial membrane to continue cardiolipin synthesis. Fourth, magnesium-dependent phosphatidate cytidylyltransferase catalyzes the conversion of PA into CDP-diacylglycerol. Fifth, CDP-diacylglycerol--glycerol-3-phosphate 3-phosphatidyltransferase synthesizes phosphatidylglycerophosphate (PGP). Sixth, phosphatidylglycerophosphatase and protein-tyrosine phosphatase dephosphorylates PGP to form phosphatidylglycerol (PG). Last, cardiolipin synthase catalyzes the synthesis of cardiolipin by transferring a phosphatidyl group from a second CDP-diacylglycerol to PG. It requires a divalent metal cation cofactor.

## Reactions among these elements
1. Dihydroxyacetone phosphate + NADH => Glycerol 3-phosphate + NAD; catalysed by Glycerol-3-phosphate dehydrogenase [NAD(+)], cytoplasmic (GPD1)
2. Isododecanoyl-CoA + Glycerol 3-phosphate => Coenzyme A + LysoPA(i-12:0/0:0); catalysed by Glycerol-3-phosphate acyltransferase (GPAM)
3. LysoPA(i-12:0/0:0) + Isododecanoyl-CoA => PA(i-12:0/i-12:0) + Coenzyme A; catalysed by 1-Acyl-sn-glycerol-3-phosphate acyltransferase epsilon (AGPAT5)
4. Cytidine triphosphate + PA(i-12:0/i-12:0) => Pyrophosphate + CDP-DG(i-12:0/i-12:0); catalysed by Phosphatidate cytidylyltransferase 2 (CDS2)
5. CDP-DG(i-12:0/i-12:0) + Glycerol 3-phosphate => PGP(i-12:0/i-12:0) + Cytidine monophosphate; catalysed by CDP-diacylglycerol--glycerol-3-phosphate 3-phosphatidyltransferase, mitochondrial (PGS1)

## Proteins
Glycerol-3-phosphate dehydrogenase [NAD(+)], cytoplasmic (GPD1, P21695); 1-Acyl-sn-glycerol-3-phosphate acyltransferase epsilon (AGPAT5, Q9NUQ2); Phosphatidate cytidylyltransferase 2 (CDS2, O95674); CDP-diacylglycerol--glycerol-3-phosphate 3-phosphatidyltransferase, mitochondrial (PGS1, Q32NB8); Phosphatidylglycerophosphatase and protein-tyrosine phosphatase 1 (PTPMT1, Q8WUK0); Cardiolipin synthase (CRLS1, Q9UJA2); Glycerol-3-phosphate acyltransferase

## Genes in the diagram
GPAM

## Metabolites
CDP-DG(i-12:0/i-12:0); Coenzyme A; Cytidine monophosphate; Cytidine triphosphate; Dihydroxyacetone phosphate; Glycerol 3-phosphate; Hydrogen Ion; Isododecanoyl-CoA; LysoPA(i-12:0/0:0); NAD; NADH; PA(i-12:0/i-12:0); PG(16:0/16:0); PGP(i-12:0/i-12:0); Phosphate; Pyrophosphate; Water

## References
PMID 16678169, PMID 21173190, PMID 22409430, PMID 16460752, PMID 24549054, PMID 7772607, PMID 14702039, PMID 17974005